v4.1.2 (Halion1/dFBA-Y.lipo): Porphyrin and chlorophyll metabolism
Organism: Yarrowia lipolytica
14 reactions and 13 genes.

1. 5-aminolevulinate synthase, EC 2.3.1.37
   H+ + L-glycine + succinyl-CoA => 5-aminolevulinate + CO2 + CoA  (mitochondrion)
   Genes: YALI0C06083g
   Note: Reaction included due to orthology and bidirectional BLAST with S. cerevisiae gene, added by getModelFromHomology

2. glutamyl-tRNA synthetase, EC 6.1.1.17
   ATP + L-glutamate + tRNA(Glu) => AMP + diphosphate + Glu-tRNA(Glu)  (cytoplasm)
   Genes: YALI0E28468g
   Note: Reaction included due to orthology and bidirectional BLAST with S. cerevisiae gene, added by getModelFromHomology

3. glutamyl-tRNA synthetase, EC 6.1.1.17
   ATP + L-glutamate + tRNA(Glu), mitchondrial => AMP + diphosphate + Glu-tRNA(Glu)  (mitochondrion)
   Genes: YALI0E17919g
   Evidence: PMID 7607232
   Note: Reaction included due to orthology and bidirectional BLAST with S. cerevisiae gene, added by getModelFromHomology

4. porphobilinogen synthase, EC 4.2.1.24
   2 5-aminolevulinate => H+ + 2 H2O + porphobilinogen  (cytoplasm)
   Genes: YALI0F20790g
   Note: Reaction included due to orthology and bidirectional BLAST with S. cerevisiae gene, added by getModelFromHomology

5. hydroxymethylbilane synthase, EC 2.5.1.61
   H2O + 4 porphobilinogen => 4 ammonium + preuroporphyrinogen  (cytoplasm)
   Genes: YALI0F26609g
   Note: Reaction included due to orthology and bidirectional BLAST with S. cerevisiae gene, added by getModelFromHomology

6. uroporphyrinogen-III synthase, EC 4.2.1.75
   preuroporphyrinogen => H2O + uroporphyrinogen III  (cytoplasm)
   Genes: YALI0F09449g
   Note: Reaction included due to orthology with S. cerevisiae gene, added by getModelFromHomology

7. uroporphyrinogen decarboxylase (uroporphyrinogen III), EC 4.1.1.37
   4 H+ + uroporphyrinogen III => 4 CO2 + coproporphyrinogen III  (cytoplasm)
   Genes: YALI0C01716g
   Note: Reaction included due to orthology and bidirectional BLAST with S. cerevisiae gene, added by getModelFromHomology

8. coproporphyrinogen oxidase (O2 required), EC 1.3.3.3
   coproporphyrinogen III + 2 H+ + oxygen => 2 CO2 + 2 H2O + protoporphyrinogen  (cytoplasm)
   Genes: YALI0E29975g
   Note: Reaction included due to orthology and bidirectional BLAST with S. cerevisiae gene, added by getModelFromHomology

9. uroporphyrinogen methyltransferase, EC 2.1.1.107
   2 S-adenosyl-L-methionine + uroporphyrinogen III => H+ + precorrin-2 + 2 S-adenosyl-L-homocysteine  (cytoplasm)
   Genes: YALI0A01133g
   Note: Reaction included due to orthology and bidirectional BLAST with S. cerevisiae gene, added by getModelFromHomology

10. sirohydrochlorin dehydrogenase, EC 1.3.1.76, 4.99.1.4
   NAD + precorrin-2 => H+ + NADH + sirohydrochlorin  (cytoplasm)
   Genes: YALI0E11385g
   Evidence: PMID 11980703
   Note: Reaction included due to orthology with S. cerevisiae gene, added by getModelFromHomology

11. sirohydrochlorin ferrochetalase, EC 1.3.1.76, 4.99.1.4
   iron + sirohydrochlorin => 3 H+ + siroheme  (cytoplasm)
   Genes: YALI0E11385g
   Evidence: PMID 11980703
   Note: Reaction included due to orthology with S. cerevisiae gene, added by getModelFromHomology

12. protoporphyrinogen oxidase, EC 1.3.3.4
   3 oxygen + 2 protoporphyrinogen => 6 H2O + 2 protoporphyrin  (mitochondrion)
   Genes: YALI0D23331g
   Note: Reaction included due to orthology with S. cerevisiae gene, added by getModelFromHomology

13. ferrochelatase, EC 4.99.1.1
   iron + protoporphyrin => ferroheme b + 2 H+  (mitochondrion)
   Genes: YALI0F19470g
   Note: Reaction included due to orthology and bidirectional BLAST with S. cerevisiae gene, added by getModelFromHomology

14. Heme O synthase, EC 2.5.1.-
   farnesyl diphosphate + ferroheme b + H2O => diphosphate + heme o  (mitochondrion)
   Genes: YALI0F23727g
   Evidence: PMID 11788607
   Note: Reaction included due to orthology and bidirectional BLAST with S. cerevisiae gene, added by getModelFromHomology